One subsystem of AGORA2 Fusobacterium sp 4 8, a genome-scale metabolic model of Fusobacterium sp 4 8, version 2.01: 11 reactions and 9 genes.

reaction | equation | compartment | EC | gene rule | PMID
adenylsuccinate lyase | N6-(1,2-Dicarboxyethyl)-AMP <-> AMP + Fumarate | cytosol | 4.3.2.2 | 469607.5.peg.609 | -
adenylosuccinate lyase | (S)-2-[5-Amino-1-(5-phospho-D-ribosyl)imidazole-4-carboxamido]succinate <-> 5-Amino-1-(5-Phospho-D-ribosyl)imidazole-4-carboxamide + Fumarate | cytosol | 4.3.2.2 | 469607.5.peg.609 | -
Phosphoribosylaminoimidazolecarboxamide Formyltransferase | 10-Formyltetrahydrofolate + 5-Amino-1-(5-Phospho-D-ribosyl)imidazole-4-carboxamide <-> 5-Formamido-1-(5-phospho-D-ribosyl)imidazole-4-carboxamide + 5,6,7,8-Tetrahydrofolate | cytosol | 2.1.2.3 | 469607.3.1030_12.peg | -
IMP Cyclohydrolase | H2O + IMP <-> 5-Formamido-1-(5-phospho-D-ribosyl)imidazole-4-carboxamide | cytosol | 2.1.2.3, 3.5.4.10 | 469607.3.1030_12.peg | -
Glutamine Phosphoribosyldiphosphate Amidotransferase | L-glutamine + H2O + 5-Phospho-alpha-D-ribose 1-diphosphate -> L-glutamate + Diphosphate + 5-Phospho-beta-D-ribosylamine | cytosol | 2.4.2.14 | 469607.3.1025.peg | -
phosphoribosylglycinamide synthetase | ATP + Glycine + 5-Phospho-beta-D-ribosylamine -> ADP + N1-(5-Phospho-D-ribosyl)glycinamide + H+ + phosphate | cytosol | 6.3.4.13 | 469607.3.1022_5_6.peg or 469607.3.1033.peg | -
phosphoribosylglycinamide formyltransferase, irreversible | 10-Formyltetrahydrofolate + N1-(5-Phospho-D-ribosyl)glycinamide -> N2-Formyl-N1-(5-phospho-D-ribosyl)glycinamide + H+ + 5,6,7,8-Tetrahydrofolate | cytosol | 2.1.2.2 | 469607.3.1027_3.peg | -
Phosphoribosylformylglycinamidine Synthase | ATP + N2-Formyl-N1-(5-phospho-D-ribosyl)glycinamide + L-glutamine + H2O -> ADP + 2-(Formamido)-N1-(5-phospho-D-ribosyl)acetamidine + L-glutamate + H+ + phosphate | cytosol | 6.3.5.3 | 469607.3.1022_5_6.peg or 469607.3.1022_5_6.peg | -
phosphoribosylaminoimidazole synthase | ATP + 2-(Formamido)-N1-(5-phospho-D-ribosyl)acetamidine -> ADP + 5-amino-1-(5-phospho-D-ribosyl)imidazole + 2 H+ + phosphate | cytosol | 6.3.3.1 | 469607.3.1026_8.peg | -
Phosphoribosylaminoimidazole carboxylase | 5-amino-1-(5-phospho-D-ribosyl)imidazole + ATP + Bicarbonate -> 5-amino-1-(5-phospho-D-ribosyl)imidazole-4-carboxylate + ADP + H+ + phosphate | cytosol | 4.1.1.21 | 469607.3.1023_22.peg | -
phosphoribosylaminoimidazolesuccinocarboxamide synthase | 5-amino-1-(5-phospho-D-ribosyl)imidazole-4-carboxylate + L-aspartate + ATP -> (S)-2-[5-Amino-1-(5-phospho-D-ribosyl)imidazole-4-carboxamido]succinate + ADP + H+ + phosphate | cytosol | 6.3.2.6 | 469607.3.1024_10.peg | -

Subsystem: Purine synthesis